Tyrosine metabolism in Streptococcus pyogenes MGAS1882
Subsystem of Path2Models BMID000000142761, a genome-scale metabolic model of Streptococcus pyogenes MGAS1882. It holds 3 reactions and 3 genes.
The model assigns no subsystems; reactions are grouped by the KEGG pathway of their KEGG reaction, so a group may be only a fragment of its pathway. Arrows are two-way because the pipeline did not curate directions.

1. Succinate-semialdehyde:NADP+ oxidoreductase (MNXR4910_i), EC 1.2.1.16, 1.2.1.79
   2 H(+) + succinate(2-) + NADPH ⇌ 4-oxobutanoate + H2O + NADP(+)  (intracellular)
   Genes: MGAS1882_0809

2. Succinate-semialdehyde:NAD+ oxidoreductase (MNXR4909_i), EC 1.2.1.16, 1.2.1.24
   2 H(+) + NADH(2-) + succinate(2-) ⇌ 4-oxobutanoate + H2O + NAD(+)  (intracellular)
   Genes: MGAS1882_0809

3. 3,4-dihydroxyphenylethyleneglycol:NAD+ oxidoreductase (MNXR111_i), EC 1.1.1.1
   3,4-dihydroxyphenylethyleneglycol + NAD(+) ⇌ H(+) + NADH(2-) + 3,4-dihydroxymandelaldehyde  (intracellular)
   Genes: MGAS1882_0060 or MGAS1882_0061

Genes: MGAS1882_0809, MGAS1882_0060, MGAS1882_0061